Published model iJN678: Riboflavin metabolism
Organism: Synechocystis sp. PCC 6803
2 reactions and 2 genes.
The model file names no subsystems; reactions are grouped by the subsystem or pathway that their identifiers have in BiGG, VMH, KEGG or MetaCyc, so a group may be only a fragment of its pathway.

1. GTP cyclohydrolase II
   GTP + 3 H2O => 2,5-Diamino-6-hydroxy-4-(5'-phosphoribosylamino)-pyrimidine + Formate + 2 H+ + Diphosphate  (cytosplasm)
   Genes: sll1894

2. diaminohydroxyphosphoribosylaminopyrimidine deaminase
   2,5-Diamino-6-hydroxy-4-(5'-phosphoribosylamino)-pyrimidine + H2O + H+ => 5-Amino-6-(5'-phosphoribosylamino)uracil + Ammonium  (cytosplasm)
   Genes: slr0066